Rectum.out.p_ctg.gfa.seq.fa.len.circular.fa.143 (ParkinsonLab/ChickenGIT_modeling): sucrose degradation II (sucrose synthase)
Organism: an organism or community that the file does not name
10 reactions and 3 genes.

reaction | equation | compartment | EC | gene rule | PMID
rxn00213_c0: UTP:alpha-D-glucose-1-phosphate uridylyltransferase | UTP + Glucose-1-phosphate <-> PPi + UDP-glucose | cytosol | 2.7.7.64, 2.7.7.9 | Rectum_out_p_ctg_gfa_seq_fa_len_circular_1514681_1515511 | -
rxn00704_c0: alpha-D-Glucose 1-phosphate 1,6-phosphomutase | Glucose-1-phosphate <-> D-glucose-6-phosphate | cytosol | 5.4.2.2, 2.7.5.1 | Rectum_out_p_ctg_gfa_seq_fa_len_circular_1515842_1517401 | -
rxn00558_c0: D-glucose-6-phosphate aldose-ketose-isomerase | D-glucose-6-phosphate <-> D-fructose-6-phosphate | cytosol | 5.3.1.9 | Rectum_out_p_ctg_gfa_seq_fa_len_circular_935380_934085 | -
rxn02380_c0: beta-D-Glucose 6-phosphate ketol-isomerase | beta-D-Glucose 6-phosphate <-> D-fructose-6-phosphate | cytosol | 5.3.1.9 | Rectum_out_p_ctg_gfa_seq_fa_len_circular_935380_934085 | -
rxn01977_c0: alpha-D-Glucose 6-phosphate ketol-isomerase | D-glucose-6-phosphate <-> beta-D-Glucose 6-phosphate | cytosol | 5.3.1.9 | Rectum_out_p_ctg_gfa_seq_fa_len_circular_935380_934085 | -
rxn12204_c0: alpha-D-glucose 1,6-phosphomutase | Glucose-1-phosphate <-> beta-D-Glucose 6-phosphate | cytosol | 5.4.2.2, 2.7.5.1 | Rectum_out_p_ctg_gfa_seq_fa_len_circular_1515842_1517401 | -
rxn00778_c0: D-Ribose 1,5-phosphomutase | Ribose 1-phosphate <-> ribose-5-phosphate | cytosol | 5.4.2.2, 2.7.5.1 | Rectum_out_p_ctg_gfa_seq_fa_len_circular_1515842_1517401 | -
rxn02379_c0: alpha-D-Hexose 1-phosphate 1,6-phosphomutase | alpha-D-Hexose 1-phosphate <-> alpha-D-Hexose 6-phosphate | cytosol | 5.4.2.2, 2.7.5.1 | Rectum_out_p_ctg_gfa_seq_fa_len_circular_1515842_1517401 | -
rxn15115_c0: D-Ribose 1,5-phosphomutase | Ribose 1-phosphate <-> alpha-D-Ribose 5-phosphate | cytosol | 5.4.2.2, 2.7.5.1 | Rectum_out_p_ctg_gfa_seq_fa_len_circular_1515842_1517401 | -
rxn15364_c0: alpha-D-Glucose 6-phosphate ketol-isomerase | 6-O-phosphonato-alpha-D-glucopyranose <-> 6-O-phosphonato-beta-D-fructofuranose | cytosol | 5.3.1.9 | Rectum_out_p_ctg_gfa_seq_fa_len_circular_935380_934085 | -